# Microbial metabolism in diverse environments - Rheinheimera sp. D18 (part 2 of 2)
KEGG pathway rhh01120
Organism: Rheinheimera sp. D18 (Prokaryotes > Bacteria > other Gammaproteobacteria > Rheinheimera)
Projected from a reference pathway through KEGG orthologs, so not all of it need apply to this organism.

Further reactions:
* Glycolate <=> Glyoxylate. Glycolate + NADP+ <=> Glyoxylate + NADPH + H+ (R00465, EC 1.1.1.79). Catalysed by glyoxylate/hydroxypyruvate reductase: E0Z06_12150.
* Succinate <=> Succinyl-CoA. Succinyl-CoA + Acetate <=> Acetyl-CoA + Succinate (R10343, EC 2.8.3.18). Catalysed by succinyl-CoA:acetate CoA-transferase: E0Z06_12315.
* Fumarate + Acetoacetate <=> 4-Fumarylacetoacetate. Acetoacetate + Fumarate <=> 4-Fumarylacetoacetate + H2O (R01364, EC 3.7.1.2). Catalysed by fumarylacetoacetate (FAA) hydrolase: E0Z06_05200.
* (S)-Malate <=> Glyoxylate. (S)-Malate + CoA <=> Acetyl-CoA + H2O + Glyoxylate (R00472, EC 2.3.3.9). Catalysed by malate synthase: E0Z06_03515.
* Pyruvate <=> Phosphoenolpyruvate. ATP + Pyruvate <=> ADP + Phosphoenolpyruvate (R00200, EC 2.7.1.40). Catalysed by pyruvate kinase: pyk (E0Z06_07335).
* Pyruvate <=> Acetyl-CoA. Pyruvate + CoA + NAD+ <=> Acetyl-CoA + CO2 + NADH + H+ (R00209, EC 1.2.1.104). Catalysed by pyruvate dehydrogenase E1 component: aceE (E0Z06_02695); dihydrolipoyl dehydrogenase: lpdA (E0Z06_02705); pyruvate dehydrogenase E2 component (dihydrolipoyllysine-residue acetyltransferase): E0Z06_02700.
* Succinate semialdehyde <=> Succinate. Succinate semialdehyde + NAD+ + H2O <=> Succinate + NADH + H+ (R00713, EC 1.2.1.16). Catalysed by succinate-semialdehyde dehydrogenase / glutarate-semialdehyde dehydrogenase: E0Z06_13425.
* Succinate semialdehyde <=> Succinate. Succinate semialdehyde + NADP+ + H2O <=> Succinate + NADPH + H+ (R00714, EC 1.2.1.16, 1.2.1.79). Catalysed by succinate-semialdehyde dehydrogenase / glutarate-semialdehyde dehydrogenase: E0Z06_13425.
* L-Glutamate <=> L-Glutamine. 2 L-Glutamate + NADP+ <=> L-Glutamine + 2-Oxoglutarate + NADPH + H+ (R00114, EC 1.4.1.13). Catalysed by glutamate synthase (NADPH) large chain: gltB; glutamate synthase (NADPH) small chain: E0Z06_10995.
* L-Glutamate <=> 2-Oxoglutarate. L-Glutamate + NAD+ + H2O <=> 2-Oxoglutarate + Ammonia + NADH + H+ (R00243, EC 1.4.1.2). Catalysed by glutamate dehydrogenase: E0Z06_07310.
* 2-Oxoglutarate <=> Succinyl-CoA. 2-Oxoglutarate + CoA + NAD+ <=> Succinyl-CoA + CO2 + NADH + H+ (R08549, EC 1.2.1.105). Catalysed by 2-oxoglutarate dehydrogenase E1 component: E0Z06_08330; dihydrolipoyl dehydrogenase: lpdA; 2-oxoglutarate dehydrogenase E2 component (dihydrolipoamide succinyltransferase): odhB (E0Z06_08325).
* L-Glutamate <=> L-Glutamyl-tRNA(Glu). tRNA(Glu) + L-Glutamate + ATP <=> L-Glutamyl-tRNA(Glu) + Diphosphate + AMP (R05578, EC 6.1.1.17). Catalysed by glutamyl-tRNA synthetase: E0Z06_05710.
* L-Glutamyl-tRNA(Glu) <=> (S)-4-Amino-5-oxopentanoate. L-Glutamyl-tRNA(Glu) + NADPH + H+ <=> (S)-4-Amino-5-oxopentanoate + tRNA(Glu) + NADP+ (R04109, EC 1.2.1.70). Catalysed by glutamyl-tRNA reductase: E0Z06_11045.
* (S)-4-Amino-5-oxopentanoate <=> 5-Aminolevulinate. 5-Aminolevulinate <=> (S)-4-Amino-5-oxopentanoate (R02272, EC 5.4.3.8). Catalysed by glutamate-1-semialdehyde 2,1-aminomutase: hemL (E0Z06_03730).
* 5-Aminolevulinate <=> Porphobilinogen. 2 5-Aminolevulinate <=> Porphobilinogen + 2 H2O (R00036, EC 4.2.1.24). Catalysed by porphobilinogen synthase: hemB (E0Z06_00510).
* Porphobilinogen <=> Hydroxymethylbilane. 4 Porphobilinogen + H2O <=> Hydroxymethylbilane + 4 Ammonia (R00084, EC 2.5.1.61). Catalysed by hydroxymethylbilane synthase: hemC (E0Z06_00280).
* Hydroxymethylbilane <=> Uroporphyrinogen III. Hydroxymethylbilane <=> Uroporphyrinogen III + H2O (R03165, EC 4.2.1.75). Catalysed by uroporphyrinogen-III synthase: E0Z06_00285.
* Uroporphyrinogen III <=> Precorrin 2. 2 S-Adenosyl-L-methionine + Uroporphyrinogen III <=> 2 S-Adenosyl-L-homocysteine + Precorrin 2 (R03194, EC 2.1.1.107). Catalysed by uroporphyrin-III C-methyltransferase / precorrin-2 dehydrogenase / sirohydrochlorin ferrochelatase: cobA (E0Z06_14675); uroporphyrin-III C-methyltransferase: E0Z06_00290.
* Precorrin 2 <=> Sirohydrochlorin. Precorrin 2 + NAD+ <=> Sirohydrochlorin + NADH + H+ (R03947, EC 1.3.1.76). Catalysed by uroporphyrin-III C-methyltransferase / precorrin-2 dehydrogenase / sirohydrochlorin ferrochelatase: cobA.
* Isocitrate <=> Glyoxylate. Isocitrate <=> Succinate + Glyoxylate (R00479, EC 4.1.3.1). Catalysed by isocitrate/methylisocitrate lyase: E0Z06_03525.
* Isocitrate <=> 2-Oxoglutarate. Isocitrate + NAD+ <=> 2-Oxoglutarate + CO2 + NADH + H+ (R00709, EC 1.1.1.41). Catalysed by isocitrate dehydrogenase (NAD+): E0Z06_03575.
* 3-Phospho-D-glycerate <=> 3-Phosphonooxypyruvate. 3-Phospho-D-glycerate + NAD+ <=> 3-Phosphonooxypyruvate + NADH + H+ (R01513, EC 1.1.1.95). Catalysed by D-3-phosphoglycerate dehydrogenase / 2-oxoglutarate reductase: E0Z06_09700.
* D-Ribose 5-phosphate <=> 5-Phospho-alpha-D-ribose 1-diphosphate. ATP + D-Ribose 5-phosphate <=> AMP + 5-Phospho-alpha-D-ribose 1-diphosphate (R01049, EC 2.7.6.1). Catalysed by ribose-phosphate pyrophosphokinase: E0Z06_11060.
* D-Lysine <=> 6-Amino-2-oxohexanoate. D-Lysine + 2-Oxo acid <=> 6-Amino-2-oxohexanoate + D-Amino acid (R02851, EC 2.6.1.21). Catalysed by D-alanine transaminase: E0Z06_13595.
* L-Serine <=> O-Acetyl-L-serine. L-Serine + Acetyl-CoA <=> O-Acetyl-L-serine + CoA (R00586, EC 2.3.1.30). Catalysed by serine O-acetyltransferase: E0Z06_08825, cysE (E0Z06_12720).
* Hydrogen sulfide + O-Acetyl-L-serine <=> Acetate + L-Cysteine. O-Acetyl-L-serine + Hydrogen sulfide <=> L-Cysteine + Acetate (R00897, EC 2.5.1.47). Catalysed by cysteine synthase: cysK (E0Z06_08495).
* L-Serine <=> 5,10-Methylenetetrahydromethanopterin. L-Serine + 5,6,7,8-Tetrahydromethanopterin <=> 5,10-Methylenetetrahydromethanopterin + Glycine + H2O (R09099, EC 2.1.2.1). Catalysed by glycine hydroxymethyltransferase: E0Z06_05265.
* 2-Phospho-D-glycerate <=> 3-Phospho-D-glycerate (R01518, EC 5.4.2.12). Catalysed by 2,3-bisphosphoglycerate-independent phosphoglycerate mutase: E0Z06_11755.
* alpha-D-Glucose 6-phosphate <=> beta-D-Fructose 6-phosphate (R02740, EC 5.3.1.9). Catalysed by glucose-6-phosphate isomerase: E0Z06_03900.
* Homogentisate <=> 4-Maleylacetoacetate. Homogentisate + Oxygen <=> 4-Maleylacetoacetate (R02519, EC 1.13.11.5). Catalysed by homogentisate 1,2-dioxygenase: E0Z06_05195.
* 4-Maleylacetoacetate <=> 4-Fumarylacetoacetate (R03181, EC 5.2.1.2). Catalysed by maleylacetoacetate isomerase: maiA (E0Z06_05205).
* 4-Hydroxybenzoate <=> Phenol. 4-Hydroxybenzoate <=> Phenol + CO2 (R01238, EC 4.1.1.61). Catalysed by flavin prenyltransferase: E0Z06_11555.
* S-(Hydroxymethyl)glutathione <=> S-Formylglutathione. S-(Hydroxymethyl)glutathione + NAD+ <=> S-Formylglutathione + NADH + H+ (R06983, EC 1.1.1.284). Catalysed by S-(hydroxymethyl)glutathione dehydrogenase / alcohol dehydrogenase: E0Z06_06450.
* S-Formylglutathione <=> Formate. S-Formylglutathione + H2O <=> Formate + Glutathione (R00527, EC 3.1.2.12). Catalysed by S-formylglutathione hydrolase: fghA (E0Z06_06455).
* 4-Cresol <=> 4-Hydroxybenzaldehyde. 4-Cresol + 4 Oxidized azurin + H2O <=> 4-Hydroxybenzaldehyde + 4 Reduced azurin + 4 H+ (R02675, EC 1.17.9.1). Catalysed by 4-cresol dehydrogenase (hydroxylating) flavoprotein subunit: E0Z06_08875.
* L-Aspartate 4-semialdehyde <=> (2S,4S)-4-Hydroxy-2,3,4,5-tetrahydrodipicolinate. L-Aspartate 4-semialdehyde + Pyruvate <=> (2S,4S)-4-Hydroxy-2,3,4,5-tetrahydrodipicolinate + H2O (R10147, EC 4.3.3.7). Catalysed by 4-hydroxy-tetrahydrodipicolinate synthase: E0Z06_06660.
* 3-Hydroxypimeloyl-CoA <=> 3-Oxopimeloyl-CoA. 3-Hydroxypimeloyl-CoA + NAD+ <=> 3-Oxopimeloyl-CoA + NADH + H+ (R05305, EC 1.1.1.35). Catalysed by 3-hydroxyacyl-CoA dehydrogenase / enoyl-CoA hydratase / 3-hydroxybutyryl-CoA epimerase: fadJ; 3-hydroxyacyl-CoA dehydrogenase / enoyl-CoA hydratase / 3-hydroxybutyryl-CoA epimerase / enoyl-CoA isomerase: fadB.
* 3-Oxopimeloyl-CoA <=> Glutaryl-CoA. 3-Oxopimeloyl-CoA + CoA <=> Glutaryl-CoA + Acetyl-CoA (R05586, EC 2.3.1.16). Catalysed by acetyl-CoA acyltransferase: fadA, fadI.
* Ammonia <=> L-Glutamine. ATP + L-Glutamate + Ammonia <=> ADP + Orthophosphate + L-Glutamine (R00253, EC 6.3.1.2). Catalysed by glutamine synthetase: E0Z06_11685.
* 3'-Phosphoadenylyl sulfate <=> Adenylyl sulfate. 3'-Phosphoadenylyl sulfate + H2O <=> Adenylyl sulfate + Orthophosphate (R00508, EC 3.1.3.7). Catalysed by 3'(2'), 5'-bisphosphate nucleotidase: cysQ (E0Z06_14415), cysQ (E0Z06_14700).
* O-Succinyl-L-homoserine + Hydrogen sulfide <=> L-Homocysteine + Succinate (R01288, EC 2.5.1.48). Catalysed by cystathionine gamma-synthase: metB (E0Z06_11965).
* Thiosulfate <=> Sulfite. Thiosulfate + Cyanide ion <=> Sulfite + Thiocyanate (R01931, EC 2.8.1.1). Catalysed by thiosulfate sulfurtransferase: glpE (E0Z06_02940); thiosulfate sulfurtransferase: E0Z06_08295.
* D-Glucose 1-phosphate <=> UDP-glucose. UTP + D-Glucose 1-phosphate <=> Diphosphate + UDP-glucose (R00289, EC 2.7.7.9). Catalysed by UTP--glucose-1-phosphate uridylyltransferase: galU (E0Z06_09835).
* UDP-glucose <=> UDP-glucuronate. UDP-glucose + H2O + 2 NAD+ <=> UDP-glucuronate + 2 NADH + 2 H+ (R00286, EC 1.1.1.22). Catalysed by UDPglucose 6-dehydrogenase: E0Z06_09860.
* O-Phospho-L-serine <=> L-Serine. O-Phospho-L-serine + H2O <=> L-Serine + Orthophosphate (R00582, EC 3.1.3.3). Catalysed by phosphoserine phosphatase: serB (E0Z06_10805).
* Ethanol <=> Acetaldehyde. Ethanol + NAD+ <=> Acetaldehyde + NADH + H+ (R00754, EC 1.1.1.1). Catalysed by S-(hydroxymethyl)glutathione dehydrogenase / alcohol dehydrogenase: E0Z06_06450.
* D-Fructose 1-phosphate <=> Glycerone phosphate. D-Fructose 1-phosphate <=> Glycerone phosphate + D-Glyceraldehyde (R02568, EC 4.1.2.13). Catalysed by fructose-bisphosphate aldolase, class II: E0Z06_06080.
* beta-D-Glucose <=> beta-D-Glucose 6-phosphate. ATP + beta-D-Glucose <=> ADP + beta-D-Glucose 6-phosphate (R01600, EC 2.7.1.2). Catalysed by glucokinase: glk (E0Z06_07360).
* alpha-D-Glucose <=> alpha-D-Glucose 6-phosphate. ATP + alpha-D-Glucose <=> ADP + alpha-D-Glucose 6-phosphate (R01786, EC 2.7.1.2). Catalysed by glucokinase: glk.
* D-Glucose 1-phosphate <=> alpha-D-Glucose 6-phosphate (R00959, EC 5.4.2.2). Catalysed by phosphoglucomutase: E0Z06_07210.
* Butanoyl-CoA <=> Crotonoyl-CoA. Butanoyl-CoA + NAD+ <=> Crotonoyl-CoA + NADH + H+ (R01171, EC 1.3.1.44). Catalysed by enoyl-[acyl-carrier protein] reductase / trans-2-enoyl-CoA reductase (NAD+): E0Z06_03795.
* Pyridoxamine <=> Pyridoxal. Pyridoxamine + H2O + Oxygen <=> Pyridoxal + Ammonia + Hydrogen peroxide (R01710, EC 1.4.3.5). Catalysed by pyridoxamine 5'-phosphate oxidase: pdxH (E0Z06_10820).
* Pyridoxine <=> Pyridoxal. Pyridoxine + Oxygen <=> Pyridoxal + Hydrogen peroxide (R01711, EC 1.4.3.5). Catalysed by pyridoxamine 5'-phosphate oxidase: pdxH.
* L-Homoserine <=> O-Phospho-L-homoserine. ATP + L-Homoserine <=> ADP + O-Phospho-L-homoserine (R01771, EC 2.7.1.39). Catalysed by homoserine kinase: E0Z06_03880.
* O-Phospho-L-homoserine <=> L-Threonine. O-Phospho-L-homoserine + H2O <=> L-Threonine + Orthophosphate (R01466, EC 4.2.3.1). Catalysed by threonine synthase: E0Z06_03885.
* L-Homoserine <=> L-Aspartate 4-semialdehyde. L-Homoserine + NAD+ <=> L-Aspartate 4-semialdehyde + NADH + H+ (R01773, EC 1.1.1.3). Catalysed by bifunctional aspartokinase / homoserine dehydrogenase 1: thrA; bifunctional aspartokinase / homoserine dehydrogenase 2: metL.
* L-Homoserine <=> L-Aspartate 4-semialdehyde. L-Homoserine + NADP+ <=> L-Aspartate 4-semialdehyde + NADPH + H+ (R01775, EC 1.1.1.3). Catalysed by bifunctional aspartokinase / homoserine dehydrogenase 1: thrA; bifunctional aspartokinase / homoserine dehydrogenase 2: metL.
* L-Homoserine <=> O-Succinyl-L-homoserine. Succinyl-CoA + L-Homoserine <=> CoA + O-Succinyl-L-homoserine (R01777, EC 2.3.1.46). Catalysed by homoserine O-acetyltransferase/O-succinyltransferase: E0Z06_13040; homoserine O-succinyltransferase/O-acetyltransferase: E0Z06_11250.
* LL-2,6-Diaminoheptanedioate <=> meso-2,6-Diaminoheptanedioate (R02735, EC 5.1.1.7). Catalysed by diaminopimelate epimerase: E0Z06_00255.
* meso-2,6-Diaminoheptanedioate <=> L-Lysine. meso-2,6-Diaminoheptanedioate <=> L-Lysine + CO2 (R00451, EC 4.1.1.20). Catalysed by diaminopimelate decarboxylase: lysA (E0Z06_00260).
* 3-Hydroxy-3-(4-methylpent-3-en-1-yl)glutaryl-CoA <=> 7-Methyl-3-oxo-6-octenoyl-CoA. 3-Hydroxy-3-(4-methylpent-3-en-1-yl)glutaryl-CoA <=> 7-Methyl-3-oxo-6-octenoyl-CoA + Acetate (R08090, EC 4.1.3.4). Catalysed by hydroxymethylglutaryl-CoA lyase: E0Z06_05750.
* 7-Methyl-3-oxo-6-octenoyl-CoA <=> 5-Methylhex-4-enoyl-CoA + Acetyl-CoA. 7-Methyl-3-oxo-6-octenoyl-CoA + CoA <=> 5-Methylhex-4-enoyl-CoA + Acetyl-CoA (R08091, EC 2.3.1.16). Catalysed by acetyl-CoA acyltransferase: fadA, fadI.
* (2E)-5-Methylhexa-2,4-dienoyl-CoA <=> 3-Hydroxy-5-methylhex-4-enoyl-CoA. (2E)-5-Methylhexa-2,4-dienoyl-CoA + H2O <=> 3-Hydroxy-5-methylhex-4-enoyl-CoA (R08093, EC 4.2.1.17). Catalysed by 3-hydroxyacyl-CoA dehydrogenase / enoyl-CoA hydratase / 3-hydroxybutyryl-CoA epimerase: fadJ; 3-hydroxyacyl-CoA dehydrogenase / enoyl-CoA hydratase / 3-hydroxybutyryl-CoA epimerase / enoyl-CoA isomerase: fadB.
* 3-Hydroxy-5-methylhex-4-enoyl-CoA <=> 5-Methyl-3-oxo-4-hexenoyl-CoA. 3-Hydroxy-5-methylhex-4-enoyl-CoA + NAD+ <=> 5-Methyl-3-oxo-4-hexenoyl-CoA + NADH + H+ (R08094, EC 1.1.1.35). Catalysed by 3-hydroxyacyl-CoA dehydrogenase / enoyl-CoA hydratase / 3-hydroxybutyryl-CoA epimerase: fadJ; 3-hydroxyacyl-CoA dehydrogenase / enoyl-CoA hydratase / 3-hydroxybutyryl-CoA epimerase / enoyl-CoA isomerase: fadB.
* 5-Methyl-3-oxo-4-hexenoyl-CoA <=> 3-Methylcrotonyl-CoA. 5-Methyl-3-oxo-4-hexenoyl-CoA + CoA <=> 3-Methylcrotonyl-CoA + Acetyl-CoA (R08095, EC 2.3.1.16). Catalysed by acetyl-CoA acyltransferase: fadA, fadI.
* O-Phospho-L-serine <=> 3-Phosphonooxypyruvate. O-Phospho-L-serine + 2-Oxoglutarate <=> 3-Phosphonooxypyruvate + L-Glutamate (R04173, EC 2.6.1.52). Catalysed by phosphoserine aminotransferase: serC (E0Z06_07735).
* 2,3,4,5-Tetrahydrodipicolinate <=> (2S,4S)-4-Hydroxy-2,3,4,5-tetrahydrodipicolinate. 2,3,4,5-Tetrahydrodipicolinate + NAD+ + H2O <=> (2S,4S)-4-Hydroxy-2,3,4,5-tetrahydrodipicolinate + NADH + H+ (R04198, EC 1.17.1.8). Catalysed by 4-hydroxy-tetrahydrodipicolinate reductase: E0Z06_03190.
* 2,3,4,5-Tetrahydrodipicolinate <=> (2S,4S)-4-Hydroxy-2,3,4,5-tetrahydrodipicolinate. 2,3,4,5-Tetrahydrodipicolinate + NADP+ + H2O <=> (2S,4S)-4-Hydroxy-2,3,4,5-tetrahydrodipicolinate + NADPH + H+ (R04199, EC 1.17.1.8). Catalysed by 4-hydroxy-tetrahydrodipicolinate reductase: E0Z06_03190.
* Protoanemonin <=> cis-Acetylacrylate. Protoanemonin + H2O <=> cis-Acetylacrylate (R05510, EC 3.1.1.45). Catalysed by carboxymethylenebutenolidase: E0Z06_02295.
* N-Succinyl-LL-2,6-diaminoheptanedioate <=> N-Succinyl-2-L-amino-6-oxoheptanedioate. N-Succinyl-LL-2,6-diaminoheptanedioate + 2-Oxoglutarate <=> N-Succinyl-2-L-amino-6-oxoheptanedioate + L-Glutamate (R04475, EC 2.6.1.17). Catalysed by acetylornithine/N-succinyldiaminopimelate aminotransferase: E0Z06_06515, E0Z06_11840.
* cis-4-Carboxymethylenebut-2-en-4-olide <=> 2-Maleylacetate. cis-4-Carboxymethylenebut-2-en-4-olide + H2O <=> 2-Maleylacetate (R03893, EC 3.1.1.45). Catalysed by carboxymethylenebutenolidase: E0Z06_02295.
* trans-3-Chloro-2-propene-1-ol <=> trans-3-Chloroallyl aldehyde. trans-3-Chloro-2-propene-1-ol + NAD+ <=> trans-3-Chloroallyl aldehyde + NADH + H+ (R05233, EC 1.1.1.1). Catalysed by S-(hydroxymethyl)glutathione dehydrogenase / alcohol dehydrogenase: E0Z06_06450.
* cis-3-Chloro-2-propene-1-ol <=> cis-3-Chloroallyl aldehyde. cis-3-Chloro-2-propene-1-ol + NAD+ <=> cis-3-Chloroallyl aldehyde + NADH + H+ (R05234, EC 1.1.1.1). Catalysed by S-(hydroxymethyl)glutathione dehydrogenase / alcohol dehydrogenase: E0Z06_06450.
* Benzoylacetyl-CoA <=> Benzoyl-CoA. Benzoylacetyl-CoA + CoA <=> Benzoyl-CoA + Acetyl-CoA (R05506, EC 2.3.1.16). Catalysed by acetyl-CoA acyltransferase: fadA, fadI.
* cis-2-Chloro-4-carboxymethylenebut-2-en-1,4-olide <=> 2-Chloromaleylacetate. cis-2-Chloro-4-carboxymethylenebut-2-en-1,4-olide + H2O <=> 2-Chloromaleylacetate (R05511, EC 3.1.1.45). Catalysed by carboxymethylenebutenolidase: E0Z06_02295.
* trans-4-Carboxymethylenebut-2-en-4-olide <=> 2-Maleylacetate. trans-4-Carboxymethylenebut-2-en-4-olide + H2O <=> 2-Maleylacetate (R06838, EC 3.1.1.45). Catalysed by carboxymethylenebutenolidase: E0Z06_02295.
* 2,5-Dichloro-carboxymethylenebut-2-en-4-olide <=> 2,5-Dichloro-4-oxohex-2-enedioate. 2,5-Dichloro-carboxymethylenebut-2-en-4-olide + H2O <=> 2,5-Dichloro-4-oxohex-2-enedioate (R06835, EC 3.1.1.45). Catalysed by carboxymethylenebutenolidase: E0Z06_02295.
* 1-Hydroxymethylnaphthalene <=> 1-Naphthaldehyde. 1-Hydroxymethylnaphthalene + NAD+ <=> 1-Naphthaldehyde + NADH + H+ (R06917, EC 1.1.1.1). Catalysed by S-(hydroxymethyl)glutathione dehydrogenase / alcohol dehydrogenase: E0Z06_06450.
* (2-Naphthyl)methanol <=> 2-Naphthaldehyde. (2-Naphthyl)methanol + NAD+ <=> 2-Naphthaldehyde + NADH + H+ (R06927, EC 1.1.1.1). Catalysed by S-(hydroxymethyl)glutathione dehydrogenase / alcohol dehydrogenase: E0Z06_06450.
* 5-Fluoromuconolactone <=> 2-Maleylacetate. 5-Fluoromuconolactone + H2O <=> 2-Maleylacetate + Hydrofluoric acid (R08120, EC 3.1.1.45). Catalysed by carboxymethylenebutenolidase: E0Z06_02295.
* 4-Fluoromuconolactone <=> 2-Maleylacetate. 4-Fluoromuconolactone + H2O <=> 2-Maleylacetate + Hydrofluoric acid (R08121, EC 3.1.1.45). Catalysed by carboxymethylenebutenolidase: E0Z06_02295.
* 2,3,5-Trichlorodienelactone <=> 2,3,5-Trichloromaleylacetate. 2,3,5-Trichlorodienelactone + H2O <=> 2,3,5-Trichloromaleylacetate (R09136, EC 3.1.1.45). Catalysed by carboxymethylenebutenolidase: E0Z06_02295.
* 3-Chloro-2-methyldienelactone <=> 3-Chloro-2-methylmaleylacetate. 3-Chloro-2-methyldienelactone + H2O <=> 3-Chloro-2-methylmaleylacetate (R09220, EC 3.1.1.45). Catalysed by carboxymethylenebutenolidase: E0Z06_02295.
* 2-Chloro-5-methyl-cis-dienelactone <=> 2-Chloro-5-methylmaleylacetate. 2-Chloro-5-methyl-cis-dienelactone + H2O <=> 2-Chloro-5-methylmaleylacetate (R09222, EC 3.1.1.45). Catalysed by carboxymethylenebutenolidase: E0Z06_02295.
* 2,4-Dimethylphenol <=> 4-Hydroxy-3-methylbenzaldehyde. 2,4-Dimethylphenol + 4 Oxidized azurin + H2O <=> 4-Hydroxy-3-methylbenzaldehyde + 4 Reduced azurin + 4 H+ (R11194, EC 1.17.9.1). Catalysed by 4-cresol dehydrogenase (hydroxylating) flavoprotein subunit: E0Z06_08875.
* 3,24-Dioxocholest-4-en-26-oyl-CoA <=> 3-Oxochol-4-en-24-oyl-CoA. 3,24-Dioxocholest-4-en-26-oyl-CoA + CoA <=> 3-Oxochol-4-en-24-oyl-CoA + Propanoyl-CoA (R13467, EC 2.3.1.16). Catalysed by acetyl-CoA acyltransferase: fadA, fadI.
* 3,22-Dioxochol-4-en-24-oyl-CoA <=> 3-Oxopregnene-20-carboxyl-CoA. 3,22-Dioxochol-4-en-24-oyl-CoA + CoA <=> 3-Oxopregnene-20-carboxyl-CoA + Acetyl-CoA (R13471, EC 2.3.1.16). Catalysed by acetyl-CoA acyltransferase: fadA, fadI.
* 3-[(3aS,4S,5R,7aS)-5-Hydroxy-7a-methyl-1-oxooctahydro-1H-inden-4-yl]-3-oxopropanoyl-CoA <=> (3aS,4S,5R,7aS)-5-Hydroxy-7a-methyl-1-oxooctahydro-1H-indene-4-carboxyl-CoA + Acetyl-CoA. 3-[(3aS,4S,5R,7aS)-5-Hydroxy-7a-methyl-1-oxooctahydro-1H-inden-4-yl]-3-oxopropanoyl-CoA + CoA <=> (3aS,4S,5R,7aS)-5-Hydroxy-7a-methyl-1-oxooctahydro-1H-indene-4-carboxyl-CoA + Acetyl-CoA (R13479, EC 2.3.1.16). Catalysed by acetyl-CoA acyltransferase: fadA, fadI.
* 9-Carboxy-6-methyl-3,7-dioxononanoyl-CoA <=> 7-Carboxy-4-methyl-5-oxoheptanoyl-CoA. 9-Carboxy-6-methyl-3,7-dioxononanoyl-CoA + CoA <=> 7-Carboxy-4-methyl-5-oxoheptanoyl-CoA + Acetyl-CoA (R13483, EC 2.3.1.16). Catalysed by acetyl-CoA acyltransferase: fadA, fadI.

Other genes on the map:
* fdx (E0Z06_12685): ISC system 2Fe-2S type ferredoxin [K04755]

Modules complete in this genome:
* Pentose phosphate pathway (Pentose phosphate cycle) (M00004)
* Pentose phosphate pathway, oxidative phase, glucose-6P => ribulose-5P (M00006)
* Pentose phosphate pathway, non-oxidative phase, fructose-6P => ribose-5P (M00007)
* Entner-Doudoroff pathway, glucose-6P => glyceraldehyde-3P + pyruvate (M00008)
* Assimilatory sulfate reduction, sulfate => H2S (M00176)
* CAM (Crassulacean acid metabolism), dark (M00168)
* Methylcitrate cycle (M00982)
